8-amino-7-oxononanoate biosynthesis IV in an organism or community that the file does not name
Subsystem of GCF_000203855.3_ASM20385v3_genomic (zimmmermann-kogadeeva-group/GEMsembler), a genome-scale metabolic model of an organism or community that the file does not name. It holds 27 reactions and 4 genes.

reaction | equation | compartment | EC | gene rule | PMID
Dodecanoyl-[acyl-carrier protein]:malonyl-CoA C-acyltransferase(decarboxylating, oxoacyl- and enoyl-reducing) | H+ + NADH + (2E)-Dodecenoyl-[acp] → NAD + Dodecanoyl-ACP | cytosol | 1.3.1.9 | NC_004567.2_2655134_2654364 or NC_004567.2_1821907_1820633 or NC_004567.2_1531318_1532067 | -
(3R)-3-Hydroxybutanoyl-[acyl-carrier-protein] hydro-lyase | (R)-3-Hydroxybutanoyl-[acyl-carrier protein] → H2O + But-2-enoyl-[acyl-carrier protein] | cytosol | 4.2.1.59, 4.2.1.58, 4.2.1.60, 4.2.1.61 | NC_004567.2_1522732_1523154 | -
Butyryl-[acyl-carrier protein]:malonyl-CoA C-acyltransferase(decarboxylating, oxoacyl- and enoyl-reducing) | H+ + NADH + But-2-enoyl-[acyl-carrier protein] → NAD + Butyryl-ACP | cytosol | 1.3.1.9 | NC_004567.2_2655134_2654364 or NC_004567.2_1821907_1820633 or NC_004567.2_1531318_1532067 | -
3-hydroxyacyl-[acyl-carrier-protein] dehydratase (n-C4:0) | (R)-3-Hydroxyacyl-[acyl-carrier protein] ⇌ H2O + But-2-enoyl-[acyl-carrier protein] | cytosol | 4.2.1.59, 4.2.1.58, 4.2.1.60, 4.2.1.61 | NC_004567.2_1522732_1523154 | -
(3R)-3-Hydroxybutanoyl-[acyl-carrier-protein] hydro-lyase | D-3-Hydroxyhexanoyl-[acp] ⇌ H2O + (2E)-Hexenoyl-[acp] | cytosol | 4.2.1.59, 4.2.1.58, 4.2.1.60, 4.2.1.61 | NC_004567.2_2655134_2654364 or NC_004567.2_1821907_1820633 or NC_004567.2_1522732_1523154 | -
Hexanoyl-[acyl-carrier protein]:malonyl-CoA C-acyltransferase(decarboxylating, oxoacyl- and enoyl-reducing) | H+ + NADH + (2E)-Hexenoyl-[acp] → NAD + Hexanoyl-ACP | cytosol | 1.3.1.9 | NC_004567.2_2655134_2654364 or NC_004567.2_1821907_1820633 or NC_004567.2_1531318_1532067 | -
(3R)-3-Hydroxypalmitoyl-[acyl-carrier-protein] hydro-lyase | R-3-hydroxypalmitoyl-acyl-carrierprotein- ⇌ H2O + (2E)-Hexadecenoyl-[acp] | cytosol | 4.2.1.59, 4.2.1.58, 4.2.1.60, 4.2.1.61 | NC_004567.2_2655134_2654364 or NC_004567.2_1821907_1820633 or NC_004567.2_1522732_1523154 | -
Hexadecanoyl-[acyl-carrier protein]:malonyl-CoA C-acyltransferase(decarboxylating, oxoacyl- and enoyl-reducing) | H+ + NADH + (2E)-Hexadecenoyl-[acp] → NAD + hexadecanoyl-acp | cytosol | 1.3.1.9 | NC_004567.2_2655134_2654364 or NC_004567.2_1821907_1820633 or NC_004567.2_1531318_1532067 | -
trans hexadecenoyl-[acp] reductase | H+ + NADH + (2E)-Hexadecenoyl-[acp] → NAD + Palmitoyl-ACP | cytosol | 1.3.1.9 | NC_004567.2_1531318_1532067 | -
(3R)-3-Hydroxybutanoyl-[acyl-carrier-protein] hydro-lyase | (R)-3-Hydroxydecanoyl-[acyl-carrier protein] ⇌ H2O + (2E)-Decenoyl-[acp] | cytosol | 4.2.1.59, 4.2.1.58, 4.2.1.60, 4.2.1.61 | NC_004567.2_2655134_2654364 or NC_004567.2_1821907_1820633 or NC_004567.2_1522732_1523154 | -
Decanoyl-[acyl-carrier protein]:malonyl-CoA C-acyltransferase(decarboxylating, oxoacyl- and enoyl-reducing) | H+ + NADH + (2E)-Decenoyl-[acp] → NAD + Decanoyl-ACP | cytosol | 1.3.1.9 | NC_004567.2_2655134_2654364 or NC_004567.2_1821907_1820633 or NC_004567.2_1531318_1532067 | -
(3R)-3-Hydroxybutanoyl-[acyl-carrier-protein] hydro-lyase | (R)-3-Hydroxyoctanoyl-[acyl-carrier protein] → H2O + (2E)-Octenoyl-[acp] | cytosol | 4.2.1.59, 4.2.1.58, 4.2.1.60, 4.2.1.61 | NC_004567.2_2655134_2654364 or NC_004567.2_1821907_1820633 or NC_004567.2_1522732_1523154 | -
Octanoyl-[acyl-carrier protein]:malonyl-CoA C-acyltransferase(decarboxylating, oxoacyl- and enoyl-reducing) | H+ + NADH + (2E)-Octenoyl-[acp] → NAD + Octanoyl-ACP | cytosol | 1.3.1.9 | NC_004567.2_2655134_2654364 or NC_004567.2_1821907_1820633 or NC_004567.2_1531318_1532067 | -
(3R)-3-Hydroxypalmitoyl-[acyl-carrier-protein] hydro-lyase | HMA ⇌ H2O + (2E)-Tetradecenoyl-[acp] | cytosol | 4.2.1.59, 4.2.1.58, 4.2.1.60, 4.2.1.61 | NC_004567.2_2655134_2654364 or NC_004567.2_1821907_1820633 or NC_004567.2_1522732_1523154 | -
Tetradecanoyl-[acyl-carrier protein]:malonyl-CoA C-acyltransferase(decarboxylating, oxoacyl- and enoyl-reducing) | H+ + NADH + (2E)-Tetradecenoyl-[acp] → NAD + Myristoyl-ACP | cytosol | 1.3.1.9 | NC_004567.2_2655134_2654364 or NC_004567.2_1821907_1820633 or NC_004567.2_1531318_1532067 | -
acyl-[acyl-carrier-protein]:NAD+ oxidoreductase | H+ + NADH + trans-2,3-Dehydroacyl-[acyl-carrier protein] → NAD + Acyl-[acyl-carrier protein] | cytosol | 1.3.1.9 | NC_004567.2_1531318_1532067 | -
(3R)-3-Hydroxypalmitoyl-[acyl-carrier protein] hydro-lyase | R-3-hydroxypalmitoyl-acyl-carrierprotein- ⇌ H2O + 2-Hexadecenoyl-[acyl-carrier protein] | cytosol | 4.2.1.59, 4.2.1.58, 4.2.1.60, 4.2.1.61 | NC_004567.2_1522732_1523154 | -
rxn07579 | H+ + NADH + (2E)-Octadecenoyl-[acp] → NAD + Stearoyl-[acyl-carrier protein] | cytosol | 1.3.1.9 | NC_004567.2_1531318_1532067 | -
3-hydroxyacyl-[acyl-carrier-protein] dehydratase (n-C12:1) | (R)-3-hydroxy-cis-dodec-5-enoyl-[acyl-carrier protein] → H2O + trans-3-cis-5-dodecenoyl-[acyl-carrier protein] | cytosol | 4.2.1.59, 4.2.1.58, 4.2.1.60, 4.2.1.61 | NC_004567.2_1522732_1523154 | -
enoyl-[acyl-carrier-protein] reductase (NADH) (n-C12:1) | H+ + NADH + trans-3-cis-5-dodecenoyl-[acyl-carrier protein] ⇌ NAD + cis-dodec-5-enoyl-[acyl-carrier protein] | cytosol | 1.3.1.9 | NC_004567.2_1531318_1532067 | -
3-hydroxyacyl-[acyl-carrier-protein] dehydratase (n-C14:1) | (R)-3-hydroxy-cis-myristol-7-eoyl-[acyl-carrier protein] → H2O + trans-3-cis-7-myristoleoyl-[acyl-carrier protein] | cytosol | 4.2.1.59, 4.2.1.58, 4.2.1.60, 4.2.1.61 | NC_004567.2_1522732_1523154 | -
enoyl-[acyl-carrier-protein] reductase (NADH) (n-C14:1) | H+ + NADH + trans-3-cis-7-myristoleoyl-[acyl-carrier protein] ⇌ NAD + Tetradecenoyl-ACP | cytosol | 1.3.1.9 | NC_004567.2_1531318_1532067 | -
3-hydroxyacyl-[acyl-carrier-protein] dehydratase (n-C16:1) | (R)-3-hydroxy-cis-palm-9-eoyl-[acyl-carrier protein] → H2O + trans-3-cis-9-palmitoleoyl-[acyl-carrier protein] | cytosol | 4.2.1.59, 4.2.1.58, 4.2.1.60, 4.2.1.61 | NC_004567.2_1522732_1523154 | -
enoyl-[acyl-carrier-protein] reductase (NADH) (n-C16:1) | H+ + NADH + trans-3-cis-9-palmitoleoyl-[acyl-carrier protein] ⇌ NAD + Hexadecenoyl-ACP | cytosol | 1.3.1.9 | NC_004567.2_1531318_1532067 | -
3-hydroxyacyl-[acyl-carrier-protein] dehydratase (n-C18:0) | R-3-Hydroxyoctadecanoyl-acyl-carrierprotein- → H2O + trans-octadec-2-enoyl-[acyl-carrier protein] | cytosol | 4.2.1.59, 4.2.1.58, 4.2.1.60, 4.2.1.61 | NC_004567.2_1522732_1523154 | -
3-hydroxyacyl-[acyl-carrier-protein] dehydratase (n-C18:1) | (R)-3-hydroxy-cis-vacc-11-enoyl-[acyl-carrier protein] → H2O + trans-3-cis-11-vacceoyl-[acyl-carrier protein] | cytosol | 4.2.1.59, 4.2.1.58, 4.2.1.60, 4.2.1.61 | NC_004567.2_1522732_1523154 | -
enoyl-[acyl-carrier-protein] reductase (NADH) (n-C18:1) | H+ + NADH + trans-3-cis-11-vacceoyl-[acyl-carrier protein] ⇌ NAD + Octadecenoyl-ACP | cytosol | 1.3.1.9 | NC_004567.2_1531318_1532067 | -